One subsystem of AGORA2 Acinetobacter baumannii OIFC047, a genome-scale metabolic model of Acinetobacter baumannii OIFC047, version 2.01: 18 reactions and 26 genes.

reaction | equation | compartment | EC | gene rule | PMID
3-deoxy-D-arabino-heptulosonate 7-phosphate synthetase | D-Erythrose 4-phosphate + Water + Phosphoenolpyruvate -> 2-Dehydro-3-deoxy-D-arabino-heptonate 7-phosphate + hydrogenphosphate | cytosol | 4.1.2.15 | unknown gene and (ACIN5047_RS19215 or ACIN5047_RS12435) and unknown gene | -
3-dehydroquinate synthase | 2-Dehydro-3-deoxy-D-arabino-heptonate 7-phosphate -> 3-Dehydroquinate + hydrogenphosphate | cytosol | 4.2.3.4 | ACIN5047_RS18515 | -
3-dehydroquinate dehydratase, irreversible | 3-Dehydroquinate -> 3-Dehydroshikimate + Water | cytosol | 4.2.1.10 | ACIN5047_RS13655 or ACIN5047_RS09935 | -
3-Dehydroshikimate hydro-lyase | 3-Dehydroshikimate -> Protocatechuate + Water | cytosol | 4.2.1.118 | ACIN5047_RS13650 | -
shikimate dehydrogenase | 3-Dehydroshikimate + proton + Nicotinamide adenine dinucleotide phosphate - reduced <-> Nicotinamide adenine dinucleotide phosphate + Shikimate | cytosol | 1.1.1.25 | ACIN5047_RS04495 | -
shikimate kinase | ATP + Shikimate -> ADP + proton + Shikimate 5-phosphate | cytosol | 2.7.1.71 | 903933.3.2899_1.peg | -
3-phosphoshikimate 1-carboxyvinyltransferase | Phosphoenolpyruvate + Shikimate 5-phosphate <-> 5-O-(1-Carboxyvinyl)-3-phosphoshikimate + hydrogenphosphate | cytosol | 2.5.1.19 | 903933.3.2310_23.peg | -
chorismate synthase | 5-O-(1-Carboxyvinyl)-3-phosphoshikimate -> chorismate + hydrogenphosphate | cytosol | 4.2.3.5 | 903933.3.1613.peg | -
chorismate mutase | chorismate -> Prephenate | cytosol | 5.4.99.5 | 903933.3.2311_10_13.peg | -
L-arogenate:2-oxoglutarate aminotransferase | L-Arogenate + Oxaloacetate <-> L-aspartate + Prephenate | cytosol | 2.6.1.57 | 903933.3.1128_21.peg or 903933.3.1825_21.peg or 903933.3.2331_21.peg or 903933.3.2544_21.peg or 903933.3.3096_21.peg or 903933.3.3162_21.peg or 903933.3.3351_21.peg or 903933.3.3483_16.peg or 903933.3.394_21.peg or 903933.3.410_21.peg or 903933.3.942_20.peg | -
prephenate dehydratase | proton + Prephenate -> Carbon dioxide + Water + keto-phenylpyruvate | cytosol | 4.2.1.51 | 903933.3.2311_10_13.peg | -
Phenylalanine Transaminase | 2-Oxoglutarate + L-phenylalanine <-> L-glutamate + keto-phenylpyruvate | cytosol | 2.6.1.1, 2.6.1.42, 2.6.1.5, 2.6.1.57, 2.6.1.58, 2.6.1.9 | 903933.3.1128_21.peg or 903933.3.1825_21.peg or 903933.3.2331_21.peg or 903933.3.2544_21.peg or 903933.3.3096_21.peg or 903933.3.3162_21.peg or 903933.3.3351_21.peg or 903933.3.3483_16.peg or 903933.3.394_21.peg or 903933.3.410_21.peg or 903933.3.942_20.peg | -
Phenylpyruvate:Oxygen Oxidoreductase (Hydroxylating, Decarboxylating) | O2 + keto-phenylpyruvate -> 2-Hydroxyphenylacetate + Carbon dioxide | cytosol | 1.13.11.27 | ACIN5047_RS19580 | -
Quinate:pyrroloquinoline-quinone 5-oxidoreductase | Pyrroloquinoline-quinone + Quinate -> 3-Dehydroquinate + Reduced pyrroloquinoline-quinone | cytosol | 1.1.99.25 | ACIN5047_RS13640 | -
Phenylacetaldehyde:NAD+ Oxidoreductase Phenylalanine Metabolism Styrene Degradation | Water + Nicotinamide adenine dinucleotide + phenylacetaldehyde -> 2 proton + Nicotinamide adenine dinucleotide - reduced + phenylacetate | cytosol | 1.2.1.5 | ACIN5047_RS13510 | -
Phenylacetate Coenzyme A Ligase | ATP + Coenzyme A + phenylacetate -> AMP + phenylacetyl-CoA(4-) + Diphosphate | cytosol | 6.2.1.30 | ACIN5047_RS08000 | -
predicted multicomponent oxygenase/reductase subunit for phenylacetic acid degradation | Water + O2 + phenylacetyl-CoA(4-) -> cis-dihydrodiol derivative of phenylacetyl-CoA | cytosol | 1.14.13.149 | - | -
Beta-ketoadipyl-CoA thiolase | Coenzyme A + cis-dihydrodiol derivative of phenylacetyl-CoA + Water -> Acetyl-CoA + 3-hydroxyadipyl-CoA | cytosol | 2.3.1.16 | - | -

Genes: 903933.3.2311_10_13.peg, 903933.3.1613.peg, ACIN5047_RS19215, ACIN5047_RS12435, ACIN5047_RS18515, ACIN5047_RS13655, ACIN5047_RS09935, ACIN5047_RS13650, 903933.3.1128_21.peg, 903933.3.1825_21.peg, 903933.3.2331_21.peg, 903933.3.2544_21.peg, 903933.3.3096_21.peg, 903933.3.3162_21.peg, 903933.3.3351_21.peg, 903933.3.3483_16.peg, 903933.3.394_21.peg, 903933.3.410_21.peg, 903933.3.942_20.peg, ACIN5047_RS08000, ACIN5047_RS19580, 903933.3.2310_23.peg, ACIN5047_RS13640, ACIN5047_RS04495, 903933.3.2899_1.peg, ACIN5047_RS13510

Subsystem: Phenylalanine metabolism